Cardiolipin Biosynthesis CL(18:1(9Z)/22:5(7Z,10Z,13Z,16Z,19Z)/18:2(9Z,12Z)/18:1(9Z)) (SMP0079401, PW080417)

Organism: Bos taurus
Category: Metabolic

Steps:
1. NADH + Dihydroxyacetone phosphate + Hydrogen Ion => NAD + Glycerol 3-phosphate; catalyst: Glycerol-3-phosphate dehydrogenase [NAD(+)], cytoplasmic (GPD1)
2. Oleoyl-CoA + Glycerol 3-phosphate => Coenzyme A + LPA(18:1(9Z)/0:0); catalyst: Dihydroxyacetone phosphate acyltransferase (GNPAT)
3. Clupanodonoyl-CoA + LPA(18:1(9Z)/0:0) => Coenzyme A + PA(18:1(9Z)/22:5(7Z,10Z,13Z,16Z,19Z)); catalyst: 1-acyl-sn-glycerol-3-phosphate acyltransferase delta (AGPAT4)
4. Transport: PA(18:1(9Z)/22:5(7Z,10Z,13Z,16Z,19Z)) [Mitochondrial Outer Membrane] => PA(18:1(9Z)/22:5(7Z,10Z,13Z,16Z,19Z)) [Mitochondrial Inner Membrane]
5. Cytidine triphosphate + PA(18:1(9Z)/22:5(7Z,10Z,13Z,16Z,19Z)) => CDP-DG(18:1(9Z)/22:5(7Z,10Z,13Z,16Z,19Z)) + Pyrophosphate; catalyst: Phosphatidate cytidylyltransferase 2 (CDS2); EC 2.7.7.41
6. CDP-DG(18:1(9Z)/22:5(7Z,10Z,13Z,16Z,19Z)) + Glycerol 3-phosphate => Cytidine monophosphate + PGP(18:1(9Z)/22:5(7Z,10Z,13Z,16Z,19Z)); catalyst: CDP-diacylglycerol--glycerol-3-phosphate 3-phosphatidyltransferase, mitochondrial (PGS1); EC 2.7.8.5
7. Water + PGP(18:1(9Z)/22:5(7Z,10Z,13Z,16Z,19Z)) => PG(18:1(9Z)/22:5(7Z,10Z,13Z,16Z,19Z)) + Phosphate; catalyst: Protein tyrosine phosphatase, mitochondrial 1 (PTPMT1)
8. CDP-DG(18:2(9Z,12Z)/18:1(9Z)) + PG(18:1(9Z)/22:5(7Z,10Z,13Z,16Z,19Z)) => Cytidine monophosphate + CL(18:1(9Z)/22:5(7Z,10Z,13Z,16Z,19Z)/18:2(9Z,12Z)/18:1(9Z)); catalyst: CRLS1 protein (CRLS1)

Linked pathways:
Glycolysis via Dihydroxyacetone phosphate

Proteins:
Glycerol-3-phosphate dehydrogenase [NAD(+)], cytoplasmic (GPD1, Q5EA88); Phosphatidate cytidylyltransferase 2 (CDS2, A0JNC1); Dihydroxyacetone phosphate acyltransferase (GNPAT, A4IF87); CDP-diacylglycerol--glycerol-3-phosphate 3-phosphatidyltransferase, mitochondrial (PGS1, Q2KJ28); CRLS1 protein (CRLS1, A5PJS7); Protein tyrosine phosphatase, mitochondrial 1 (PTPMT1, Q2NKZ7); 1-acyl-sn-glycerol-3-phosphate acyltransferase delta (AGPAT4, Q5E9R2)

Metabolites:
CDP-DG(18:1(9Z)/22:5(7Z,10Z,13Z,16Z,19Z)); CDP-DG(18:2(9Z,12Z)/18:1(9Z)); CL(18:1(9Z)/22:5(7Z,10Z,13Z,16Z,19Z)/18:2(9Z,12Z)/18:1(9Z)); Clupanodonoyl-CoA; Coenzyme A; Cytidine monophosphate; Cytidine triphosphate; Dihydroxyacetone phosphate; Glycerol 3-phosphate; Hydrogen Ion; LPA(18:1(9Z)/0:0); NAD; NADH; Oleoyl-CoA; PA(18:1(9Z)/22:5(7Z,10Z,13Z,16Z,19Z)); PG(18:1(9Z)/22:5(7Z,10Z,13Z,16Z,19Z)); PGP(18:1(9Z)/22:5(7Z,10Z,13Z,16Z,19Z)); Phosphate; Pyrophosphate; Water

Description:
Cardiolipin (CL) is an important component of the inner mitochondrial membrane where it constitutes about 20% of the total lipid composition. It is essential for the optimal function of numerous enzymes that are involved in mitochondrial energy metabolism. (Wikipedia) Cardiolipin biosynthesis occurs mainly in the mitochondria, but there also exists an alternative synthesis route for CDP-diacylglycerol that takes place in the endoplasmic reticulum. This second route may supplement this pathway. All membrane-localized enzymes are coloured dark green in the image. First, dihydroxyacetone phosphate (or glycerone phosphate) from glycolysis is used by the cytosolic enzyme glycerol-3-phosphate dehydrogenase [NAD(+)] to synthesize sn-glycerol 3-phosphate. Second, the mitochondrial outer membrane enzyme glycerol-3-phosphate acyltransferase esterifies an acyl-group to the sn-1 position of sn-glycerol 3-phosphate to form 1-acyl-sn-glycerol 3-phosphate (lysophosphatidic acid or LPA). Third, the enzyme 1-acyl-sn-glycerol-3-phosphate acyltransferase converts LPA into phosphatidic acid (PA or 1,2-diacyl-sn-glycerol 3-phosphate) by esterifying an acyl-group to the sn-2 position of the glycerol backbone. PA is then transferred to the inner mitochondrial membrane to continue cardiolipin synthesis. Fourth, magnesium-dependent phosphatidate cytidylyltransferase catalyzes the conversion of PA into CDP-diacylglycerol. Fifth, CDP-diacylglycerol--glycerol-3-phosphate 3-phosphatidyltransferase synthesizes phosphatidylglycerophosphate (PGP). Sixth, phosphatidylglycerophosphatase and protein-tyrosine phosphatase dephosphorylates PGP to form phosphatidylglycerol (PG). Last, cardiolipin synthase catalyzes the synthesis of cardiolipin by transferring a phosphatidyl group from a second CDP-diacylglycerol to PG. It requires a divalent metal cation cofactor.